A KEGG organism pathway
Organism: Brucella canis SVA13 (Prokaryotes > Bacteria > Alphaproteobacteria > Brucella)
Genes are placed on KEGG's reference pathway by orthology. The organism may not use every step.

[Reaction sequence 1 (genes listed for only part of it)]
Step 1: D-Glucose 1-phosphate => dTDP-glucose. Reaction R02328. No gene is listed for this step.
Step 2: dTDP-glucose => dTDP-4-oxo-6-deoxy-D-glucose. dTDP-glucose <=> dTDP-4-oxo-6-deoxy-D-glucose + H2O (R06513, EC 4.2.1.46). Catalysed by dTDP-glucose 4,6-dehydratase: DA85_14555.
Step 3: dTDP-4-oxo-6-deoxy-D-glucose <=> dTDP-4-dehydro-beta-L-rhamnose (R06514, EC 5.1.3.13). Catalysed by dTDP-4-dehydrorhamnose 3,5-epimerase: DA85_12585.
Step 4: dTDP-4-dehydro-beta-L-rhamnose => dTDP-6-deoxy-beta-L-talose. Reaction R10190 or R02776. No gene is listed for this step.

This pathway is Polyketide sugar unit biosynthesis - Brucella canis SVA13.
KEGG pathway bcas00523
Class: Metabolism > Metabolism of terpenoids and polyketides
